One subsystem of SRR9219854.asm1 (Gibbons-Lab/2021_microbiome_course_data), a genome-scale metabolic model of an organism or community that the file does not name: 4 reactions and 5 genes.
The model file names no subsystems; reactions are grouped by the subsystem or pathway that their identifiers have in BiGG, VMH, KEGG or MetaCyc, so a group may be only a fragment of its pathway.

1. Adenosine 5'-phosphosulfate reductase;, EC 1.8.4.10
   Adenosine 5'-phosphosulfate + Reduced thioredoxin -> AMP + 2 H+ + Sulfite + Oxidized thioredoxin  (cytosol)
   Genes: k141_198_34 or k141_70_6 or k141_88_17

2. Adenosine 5  phosphosulfate reductase
   Adenosine 5'-phosphosulfate + Glutaredoxin (reduced) -> AMP + Glutaredoxin (oxidized) + 2 H+ + Sulfite  (cytosol)
   Genes: k141_97_19

3. FMNH2 dependent monooxygenase  pentanesulfonate
   Reduced FMN + O2 + Pentanesulfonate -> FMN C17H19N4O9P + H2O + H+ + Pentanal + Sulfite  (cytosol)
   Genes: k141_53_118

4. FMNH2 dependent monooxygenase
   Reduced FMN + O2 + Taurine -> Aminoacetaldehyde + FMN C17H19N4O9P + H2O + H+ + Sulfite  (cytosol)
   Genes: k141_53_118

Genes: k141_198_34, k141_70_6, k141_88_17, k141_97_19, k141_53_118

Subsystem: Sulfur metabolism